One subsystem of 2702.333 (emmamglass/bacterialvaginosis_interactions), a genome-scale metabolic model of Gardnerella vaginalis: 8 reactions and 7 genes.
The model file names no subsystems; reactions are grouped by the subsystem or pathway that their identifiers have in BiGG, VMH, KEGG or MetaCyc, so a group may be only a fragment of its pathway.
The model names genes by KEGG entries, such as xph:XppCFBP6546_13635. These are probably homologs, not this organism's own genes.

- 2 Phosphatidylglycerol <=> Glycerol + Cardiolipin in the cytosol. cardiolipin synthase (EC 2.7.8.-), encoded by xph:XppCFBP6546_13635.
- CDP-diacylglycerol + Phosphatidylglycerol <=> Cardiolipin + CMP + H+ in the cytosol. Cdp-Diacylglycerol:Phosphatidylglycerol 3-Phosphatidyltransferase (EC 2.7.8.-), encoded by gva:HMPREF0424_0802.
- NAD + Glycerol-3-phosphate <=> NADH + H+ + Glycerone-phosphate in the cytosol. 1.1.1.8-RXN (EC 1.1.1.94), encoded by gva:HMPREF0424_1234.
- NADP + Glycerol-3-phosphate <=> NADPH + H+ + Glycerone-phosphate in the cytosol. Glycerol-3-Phosphate Dehydrogenase (Nad(P)+)-(Nadp) (EC 1.1.1.94), encoded by gva:HMPREF0424_1234.
- CTP + 1,2-diacyl-sn-glycerol 3-phosphate <=> CDP-diacylglycerol + PPi in the cytosol. CTP:phosphatidate cytidyltransferase (EC 2.7.7.41), encoded by gva:HMPREF0424_0805.
- Glycerol-3-phosphate + CDP-diacylglycerol <=> Phosphatidylglycerophosphate + CMP + H+ in the cytosol. CDPdiacylglycerol:sn-glycerol-3-phosphate 3-phosphatidyltransferase (EC 2.7.8.5), encoded by gva:HMPREF0424_1023 or gva:HMPREF0424_0840.
- ps_BS + H+ <=> Phosphatidylethanolamine + CO2 in the cytosol. Phsophatidyl-L-serine carboxy-lyase (EC 4.1.1.65), encoded by tts:Ththe16_1193.
- CTP + Glycerol-3-phosphate <=> PPi + CDPglycerol in the cytosol. CTP:sn-glycerol-3-phosphate cytidylyltransferase (EC 2.7.7.39), no gene assigned.

Genes: xph:XppCFBP6546_13635, gva:HMPREF0424_1234, gva:HMPREF0424_0805, tts:Ththe16_1193, gva:HMPREF0424_0802, gva:HMPREF0424_1023, gva:HMPREF0424_0840

Subsystem: Glycerophospholipid metabolism